One subsystem of AGORA 1.03 Tatumella ptyseos ATCC 33301, a genome-scale metabolic model of Tatumella ptyseos ATCC 33301: 40 reactions and 25 genes.

- CMP + 2 proton + Plasmenylethanolamine ⇌ 1-Alkenyl-2-acylglycerol + CDP-ethanolamine(1-) in the cytosol. R07384, encoded by g.206562.CDS.1688.
- Ethanolamine → acetaldehyde + Ammonium in the cytosol. Ethanolamine ammonia-lyase (EC 4.3.1.7), encoded by g.206562.CDS.66.
- Ethanolamine + hydrogenphosphate → (2-Aminoethyl)phosphonate + Hydrogen peroxide in the cytosol. Ethanolamine phosphorylase, encoded by g.206562.CDS.345 or g.206562.CDS.3537.
- Acetyl-CoA + D-Glucosamine 1-phosphate → N-Acetyl-D-glucosamine 1-phosphate + Coenzyme A + proton in the cytosol. glucosamine-1-phosphate N-acetyltransferase (EC 2.3.1.157, 2.3.1.4), encoded by g.206562.CDS.2448 and g.206562.CDS.2448.
- ATP + Ammonium + Undecaprenyl-diphospho-N-acetylmuramoyl-(N-acetylglucosamine)-L-alanyl-D-glutamyl-L-lysyl-D-alanyl-D-alanine → ADP + proton + hydrogenphosphate + Undecaprenyl-diphospho-N-acetylmuramoyl-(N-acetylglucosamine)-L-alanyl-D-glutaminyl-L-lysyl-D-alanyl-D-alanine in the cytosol. glutamine synthetase (uaaAgld) (EC 6.3.1.2), encoded by g.206562.CDS.1591.
- Glycerol 3-phosphate + fa6coa,Iso-C16:0 CoA Isohexadecanoyl-CoA ⇌ 1-hexadecanoyl-sn-glycerol 3-phosphate + Coenzyme A in the cytosol. Hexadecanoyl(palmitoyl)-glycerol-3-phosphate O-acyltransferase, encoded by g.206562.CDS.735 or (g.206562.CDS.730 and g.206562.CDS.1645).
- D-Glucosamine 1-phosphate ⇌ D-Glucosamine 6-phosphate in the cytosol. phosphoglucosamine mutase (EC 5.4.2.10), encoded by g.206562.CDS.298.
- Glycerol 3-phosphate + Stearoyl-CoA (n-C18:0CoA) → 1-octadecanoyl-sn-glycerol 3-phosphate + Coenzyme A in the cytosol. Stearoyl-glycerol-3-phosphate O-acyltransferase, encoded by g.206562.CDS.735 or (g.206562.CDS.1645 and g.206562.CDS.730).
- Glycerol 3-phosphate + Tetradecanoyl-CoA (n-C14:0CoA) ⇌ 1-tetradecanoyl-sn-glycerol 3-phosphate + Coenzyme A in the cytosol. Tetradecanoyl-CoA(myristoyl)-glycerol-3-phosphate O-acyltransferase, encoded by g.206562.CDS.735 or (g.206562.CDS.1645 and g.206562.CDS.730).
- Acetyl-CoA + dTDP-4-amino-4,6-dideoxy-D-galactose → Coenzyme A + dTDP-4-acetamido-4,6-dideoxy-D-galactose + proton in the cytosol. dTDP-4-amino-4,6-dideoxy-D-glucose acetyltransferase (EC 2.3.1.210), encoded by g.206562.CDS.3272.
- dTDP-4-dehydro-6-deoxy-alpha-D-glucose(2-) → dTDP-4-dehydro-6-deoxy-L-mannose(2-) in the cytosol. DTDP-4-Dehydrorhamnose 3, 5-Epimerase (EC 5.1.3.13), encoded by g.206562.CDS.2931.
- Myristoyllipoteichoic acid (n=24), linked, unsubstituted + 24 UDP-N-acetyl-alpha-D-glucosamine(2-) ⇌ 24 proton + Myristoyllipoteichoic acid (n=24), linked, N-acetyl-D-glucosamine + 24 UDP in the cytosol. myristoyl-lipoteichoic acid synthesis (n=24), linked, N-acetylglucosamine substituted, encoded by g.206562.CDS.3518.
- Palmitoyllipoteichoic acid (n=24), linked, unsubstituted + 24 UDP-N-acetyl-alpha-D-glucosamine(2-) ⇌ 24 proton + Palmitoyllipoteichoic acid (n=24), linked, N-acetyl-D-glucosamine + 24 UDP in the cytosol. palmitoyl-lipoteichoic acid synthesis (n=24), linked, N-acetylglucosamine substituted, encoded by g.206562.CDS.3518.
- Stearoyllipoteichoic acid (n=24), linked, unsubstituted + 24 UDP-N-acetyl-alpha-D-glucosamine(2-) ⇌ 24 proton + Stearoyllipoteichoic acid (n=24), linked, N-acetyl-D-glucosamine + 24 UDP in the cytosol. stearoyl-lipoteichoic acid synthesis (n=24), linked, N-acetylglucosamine substituted, encoded by g.206562.CDS.3518.
- Anteisopentadecanoyllipoteichoic acid (n=24), linked, unsubstituted + 24 UDP-N-acetyl-alpha-D-glucosamine(2-) ⇌ Anteisopentadecanoyllipoteichoic acid (n=24), linked, N-acetyl-D-glucosamine + 24 proton + 24 UDP in the cytosol. anteisopentadecanoyl-lipoteichoic acid synthesis (n=24), linked, N-acetylglucosamine substituted, encoded by g.206562.CDS.3518.
- Anteisoheptadecanoyllipoteichoic acid (n=24), linked, unsubstituted + 24 UDP-N-acetyl-alpha-D-glucosamine(2-) ⇌ Anteisoheptadecanoyllipoteichoic acid (n=24), linked, N-acetyl-D-glucosamine + 24 proton + 24 UDP in the cytosol. anteisoheptadecanoyl-lipoteichoic acid synthesis (n=24), linked, N-acetylglucosamine substituted, encoded by g.206562.CDS.3518.
- Isotetradecanoyllipoteichoic acid (n=24), linked, unsubstituted + 24 UDP-N-acetyl-alpha-D-glucosamine(2-) ⇌ 24 proton + Isotetradecanoyllipoteichoic acid (n=24), linked, N-acetyl-D-glucosamine + 24 UDP in the cytosol. isotetradecanoyl-lipoteichoic acid synthesis (n=24), linked, N-acetylglucosamine substituted, encoded by g.206562.CDS.3518.
- Isopentadecanoyllipoteichoic acid (n=24), linked, unsubstituted + 24 UDP-N-acetyl-alpha-D-glucosamine(2-) ⇌ 24 proton + Isopentadecanoyllipoteichoic acid (n=24), linked, N-acetyl-D-glucosamine + 24 UDP in the cytosol. isopentadecanoyl-lipoteichoic acid synthesis (n=24), linked, N-acetylglucosamine substituted, encoded by g.206562.CDS.3518.
- Isohexadecanoyllipoteichoic acid (n=24), linked, unsubstituted + 24 UDP-N-acetyl-alpha-D-glucosamine(2-) ⇌ 24 proton + Isohexadecanoyllipoteichoic acid (n=24), linked, N-acetyl-D-glucosamine + 24 UDP in the cytosol. isohexadecanoyl-lipoteichoic acid synthesis (n=24), linked, N-acetylglucosamine substituted, encoded by g.206562.CDS.3518.
- Isoheptadecanoyllipoteichoic acid (n=24), linked, unsubstituted + 24 UDP-N-acetyl-alpha-D-glucosamine(2-) ⇌ 24 proton + Isoheptadecanoyllipoteichoic acid (n=24), linked, N-acetyl-D-glucosamine + 24 UDP in the cytosol. isoheptadecanoyl-lipoteichoic acid synthesis (n=24), linked, N-acetylglucosamine substituted, encoded by g.206562.CDS.3518.
- Peptidoglycan polymer (n-1 subunits) + Prenol-45n teichoic acid-alanine substituted ⇌ glycerol teichoic acid (n=45), linked, D-ala substituted + Undecaprenyl phosphate in the cytosol. Teichoic acid D-alanine substituted export, encoded by g.206562.CDS.1524 and unknown gene.
- UDP-N-acetyl-alpha-D-glucosamine(2-) + Undecaprenyl phosphate → UMP + Undecaprenyl diphospho N-acetyl-glucosamine in the cytosol. UDP-N-acetylglucosamine:undecaprenylphosphate N-acetylglucosamine -1-phosphate transferase, encoded by g.206562.CDS.3518.
- 45 UDP-N-acetyl-D-galactosamine(2-) + 45 UDP-D-glucuronate ⇌ 45 proton + teichuronic acid (GlcA + GalNac, 45 repeating unit) + 45 UDP + 45 UMP in the cytosol. teichuronic acid n=45 unlinked GalNAc-GlcA repeated, encoded by unknown genes and g.206562.CDS.1902 and unknown gene.
- UDP-N-acetylmuramoyl-L-alanyl-gamma-D-glutamyl-L-lysyl-D-alanyl-D-alanine + Undecaprenyl phosphate → Undecaprenyl-diphospho-N-acetylmuramoyl-L-alanyl-gamma-D-glutamyl-L-lysyl-D-alanyl-D-alanine + UMP in the cytosol. phospho-N-acetylmuramoyl-pentapeptide-transferase (gamma-glutamate) (EC 2.7.8.13), encoded by g.206562.CDS.1688.
- Undecaprenyl-diphospho-N-acetylmuramoyl-L-alanyl-gamma-D-glutamyl-L-lysyl-D-alanyl-D-alanine + UDP-N-acetyl-alpha-D-glucosamine(2-) → proton + Undecaprenyl-diphospho-N-acetylmuramoyl-(N-acetylglucosamine)-L-alanyl-gamma-D-glutamyl-L-lysyl-D-alanyl-D-alanine + UDP in the cytosol. UDP-N-acetylglucosamine-N-acetylmuramyl-(pentapeptide)pyrophosphoryl-undecaprenol N-acetylglucosamine transferase (EC 2.4.1.227), encoded by g.206562.CDS.1561.
- ATP + Ammonium + Undecaprenyl-diphospho-N-acetylmuramoyl-(N-acetylglucosamine)-L-alanyl-gamma-D-glutamyl-L-lysyl-D-alanyl-D-alanine → ADP + proton + hydrogenphosphate + Undecaprenyl-diphospho-N-acetylmuramoyl-(N-acetylglucosamine)-L-alanyl-D-isoglutaminyl-L-lysyl-D-alanyl-D-alanine in the cytosol. glutamine synthetase (uaaGgla) (EC 6.3.1.2, 6.3.5.-), encoded by g.206562.CDS.1591.
- Undecaprenyl phosphate + UDP-N-acetylmuramoyl-L-alanyl-D-glutamyl-meso-2,6-diaminopimeloyl-D-alanyl-D-alanine → Undecaprenyl-diphospho-N-acetylmuramoyl-L-alanyl-D-glutamyl-meso-2,6-diaminopimeloyl-D-alanyl-D-alanine + UMP in the cytosol. phospho-N-acetylmuramoyl-pentapeptide-transferase (meso-2,6-diaminopimelate) (EC 2.7.8.13), encoded by g.206562.CDS.1688.
- UDP-N-acetyl-alpha-D-glucosamine(2-) + Undecaprenyl-diphospho-N-acetylmuramoyl-L-alanyl-D-glutamyl-meso-2,6-diaminopimeloyl-D-alanyl-D-alanine → proton + Undecaprenyl-diphospho-N-acetylmuramoyl-(N-acetylglucosamine)-L-ala-D-glu-meso-2,6-diaminopimeloyl-D-ala-D-ala + UDP in the cytosol. UDP-N-acetylglucosamine-N-acetylmuramyl-(pentapeptide)pyrophosphoryl-undecaprenol N-acetylglucosamine transferase (EC 2.4.1.227), encoded by g.206562.CDS.1561.
- ATP + Ammonium + Undecaprenyl-diphospho-N-acetylmuramoyl-(N-acetylglucosamine)-L-ala-D-glu-meso-2,6-diaminopimeloyl-D-ala-D-ala → ADP + proton + hydrogenphosphate + Undecaprenyl-diphospho-N-acetylmuramoyl-(N-acetylglucosamine)-L-alanyl-D-glutaminyl-meso-2,6-diaminopimeloyl-D-alanyl-D-alanine in the cytosol. glutamine synthetase (uaagmda) (EC 6.3.1.2), encoded by g.206562.CDS.1591.
- Peptidoglycan polymer (n-1 subunits) + proton + Undecaprenyl-diphospho-N-acetylmuramoyl-(N-acetylglucosamine)-L-ala-D-glu-meso-2,6-diaminopimeloyl-D-ala-D-ala → Peptidoglycan polymer (n subunits) + carbon dioxide + Undecaprenyl diphosphate in the cytosol. Peptidoglycan subunit synthesis, encoded by g.206562.CDS.1773 or g.206562.CDS.1935.
- Water + Undecaprenyl diphosphate → proton + hydrogenphosphate + Undecaprenyl phosphate in the cytosol. undecaprenyl-diphosphatase, encoded by g.206562.CDS.956.
- Peptidoglycan polymer (n-1 subunits) + Prenol-45n teichoic acid-glucose substituted ⇌ glycerol teichoic acid (n=45), linked, glucose substituted + Undecaprenyl phosphate in the cytosol. Teichoic acid glucose substituted export, encoded by unknown gene and g.206562.CDS.1524.
- Peptidoglycan polymer (n-1 subunits) + Prenol-45n teichoic acid ⇌ glycerol teichoic acid (n=45), linked, unsubstituted + Undecaprenyl phosphate in the cytosol. Teichoic acid unsubstituted export, encoded by unknown gene and g.206562.CDS.1524.
- proton + Nicotinamide adenine dinucleotide phosphate - reduced + UDP-N-acetyl-3-O-(1-carboxyvinyl)-D-glucosamine → Nicotinamide adenine dinucleotide phosphate + UDP-N-acetylmuramate in the cytosol. UDP-N-acetylenolpyruvoylglucosamine reductase (EC 1.3.1.98), encoded by g.206562.CDS.3228.
- L-alanine + ATP + UDP-N-acetylmuramate → ADP + proton + hydrogenphosphate + UDP-N-acetylmuramoyl-L-alanine in the cytosol. UDP-N-acetylmuramoyl-L-alanine synthetase (EC 6.3.2.8), encoded by g.206562.CDS.1299.
- ATP + D-Glutamate + UDP-N-acetylmuramoyl-L-alanine → ADP + proton + hydrogenphosphate + UDP-N-acetylmuramoyl-L-alanyl-D-glutamate in the cytosol. UDP-N-acetylmuramoyl-L-alanyl-D-glutamate synthetase (EC 6.3.2.9), encoded by g.206562.CDS.1723.
- meso-2,6-Diaminoheptanedioate + ATP + UDP-N-acetylmuramoyl-L-alanyl-D-glutamate → ADP + proton + hydrogenphosphate + UDP-N-acetylmuramoyl-L-alanyl-D-gamma-glutamyl-meso-2,6-diaminopimelate in the cytosol. UDP-N-acetylmuramoyl-L-alanyl-D-glutamyl-meso-2,6-diaminopimelate synthetase (EC 6.3.2.13), encoded by g.206562.CDS.1032.
- D-Alanyl-D-alanine + ATP + UDP-N-acetylmuramoyl-L-alanyl-D-gamma-glutamyl-meso-2,6-diaminopimelate → ADP + proton + hydrogenphosphate + UDP-N-acetylmuramoyl-L-alanyl-D-glutamyl-meso-2,6-diaminopimeloyl-D-alanyl-D-alanine in the cytosol. UDP-N-acetylmuramoyl-L-alanyl-D-glutamyl-meso-2,6-diaminopimeloyl-D-alanyl-D-alanine synthetase (EC 6.3.2.10), encoded by g.206562.CDS.1875.
- Farnesyl diphosphate + 8 Isopentenyl diphosphate → 8 Diphosphate + Undecaprenyl diphosphate in the cytosol. Undecaprenyl diphosphate synthase (EC 2.5.1, 2.5.1.31, 2.5.1.), encoded by unknown gene.
- 2-Octaprenyl-6-methoxy-1,4-benzoquinone + S-Adenosyl-L-methionine → 2-Octaprenyl-3-methyl-6-methoxy-1,4-benzoquinone + S-Adenosyl-L-homocysteine + proton in the cytosol. URFGTT (EC 2.1.1.163, 2.1.1.201), encoded by g.206562.CDS.1859.

Subsystem: Cell wall biosynthesis